Cardiolipin Biosynthesis CL(i-12:0/a-25:0/i-14:0/i-12:0) (SMP0050887, PW051795)

Organism: Homo sapiens
Category: Disease

Steps:
1. NADH + Dihydroxyacetone phosphate + Hydrogen Ion => NAD + Glycerol 3-phosphate; enzyme: Glycerol-3-phosphate dehydrogenase [NAD(+)], cytoplasmic (GPD1)
2. Isododecanoyl-CoA + Glycerol 3-phosphate => Coenzyme A + LPA(i-12:0/0:0); enzyme: Glycerol-3-phosphate acyltransferase 1, mitochondrial (GPAM)
3. LPA(i-12:0/0:0) + Anteisopentacosanoyl-CoA => Coenzyme A + PA(i-12:0/a-25:0); enzyme: 1-acyl-sn-glycerol-3-phosphate acyltransferase epsilon (AGPAT5)
4. PA(i-12:0/a-25:0) + Cytidine triphosphate => CDP-DG(i-12:0/a-25:0) + Pyrophosphate; enzyme: Phosphatidate cytidylyltransferase 2 (CDS2); EC 2.7.7.41
5. CDP-DG(i-12:0/a-25:0) + Glycerol 3-phosphate => Cytidine monophosphate + PGP(i-12:0/a-25:0); enzyme: CDP-diacylglycerol--glycerol-3-phosphate 3-phosphatidyltransferase, mitochondrial (PGS1); EC 2.7.8.5
6. Water + PGP(i-12:0/a-25:0) => PG(i-12:0/a-25:0) + Phosphate; enzyme: Phosphatidylglycerophosphatase and protein-tyrosine phosphatase 1 (PTPMT1)
7. PG(i-12:0/a-25:0) + CDP-DG(i-14:0/i-12:0) => Cytidine monophosphate + CL(i-12:0/a-25:0/i-14:0/i-12:0); enzyme: Cardiolipin synthase (CRLS1)

Linked pathways:
Glycolysis via Dihydroxyacetone phosphate

Proteins:
Phosphatidate cytidylyltransferase 2 (CDS2, O95674); Cardiolipin synthase (CRLS1, Q9UJA2); CDP-diacylglycerol--glycerol-3-phosphate 3-phosphatidyltransferase, mitochondrial (PGS1, Q32NB8); Glycerol-3-phosphate acyltransferase 1, mitochondrial (GPAM, Q9HCL2); Glycerol-3-phosphate dehydrogenase [NAD(+)], cytoplasmic (GPD1, P21695); Phosphatidylglycerophosphatase and protein-tyrosine phosphatase 1 (PTPMT1, Q8WUK0); 1-acyl-sn-glycerol-3-phosphate acyltransferase epsilon (AGPAT5, Q9NUQ2)

Metabolites:
Anteisopentacosanoyl-CoA; CDP-DG(i-12:0/a-25:0); CDP-DG(i-14:0/i-12:0); CL(i-12:0/a-25:0/i-14:0/i-12:0); Coenzyme A; Cytidine monophosphate; Cytidine triphosphate; Dihydroxyacetone phosphate; Glycerol 3-phosphate; Hydrogen Ion; Isododecanoyl-CoA; LPA(i-12:0/0:0); NAD; NADH; PA(i-12:0/a-25:0); PG(i-12:0/a-25:0); PGP(i-12:0/a-25:0); Phosphate; Pyrophosphate; Water

Summary:
Cardiolipin (CL) is an important component of the inner mitochondrial membrane where it constitutes about 20% of the total lipid composition. It is essential for the optimal function of numerous enzymes that are involved in mitochondrial energy metabolism. (Wikipedia) Cardiolipin biosynthesis occurs mainly in the mitochondria, but there also exists an alternative synthesis route for CDP-diacylglycerol that takes place in the endoplasmic reticulum. This second route may supplement this pathway. All membrane-localized enzymes are coloured dark green in the image. First, dihydroxyacetone phosphate (or glycerone phosphate) from glycolysis is used by the cytosolic enzyme glycerol-3-phosphate dehydrogenase [NAD(+)] to synthesize sn-glycerol 3-phosphate. Second, the mitochondrial outer membrane enzyme glycerol-3-phosphate acyltransferase esterifies an acyl-group to the sn-1 position of sn-glycerol 3-phosphate to form 1-acyl-sn-glycerol 3-phosphate (lysophosphatidic acid or LPA). Third, the enzyme 1-acyl-sn-glycerol-3-phosphate acyltransferase converts LPA into phosphatidic acid (PA or 1,2-diacyl-sn-glycerol 3-phosphate) by esterifying an acyl-group to the sn-2 position of the glycerol backbone. PA is then transferred to the inner mitochondrial membrane to continue cardiolipin synthesis. Fourth, magnesium-dependent phosphatidate cytidylyltransferase catalyzes the conversion of PA into CDP-diacylglycerol. Fifth, CDP-diacylglycerol--glycerol-3-phosphate 3-phosphatidyltransferase synthesizes phosphatidylglycerophosphate (PGP). Sixth, phosphatidylglycerophosphatase and protein-tyrosine phosphatase dephosphorylates PGP to form phosphatidylglycerol (PG). Last, cardiolipin synthase catalyzes the synthesis of cardiolipin by transferring a phosphatidyl group from a second CDP-diacylglycerol to PG. It requires a divalent metal cation cofactor. Newly synthesized cardiolipins undergo remodeling, a process carried out by the enzyme tafazzin. A mutated tafazzin gene disrupts this post-synthetic remodeling and causes Barth syndrome (BTHS), an X-linked human disease (PMID: 16973164). BTHS patients seem to lack acyl specificity and consequently, many potential cardiolipin species can exist (PMID: 16226238).

References:
PMID 16678169, PMID 21173190, PMID 22409430, PMID 18238778, PMID 16460752, PMID 24549054, PMID 7772607, PMID 14702039, PMID 17974005